AGORA2 Streptococcus pneumoniae GA40410: Galactose metabolism
Organism: Streptococcus pneumoniae GA40410
10 reactions and 13 genes.

- H2O + Lactose 6-phosphate <=> 6-Phospho-D-galactose + D-glucose in the cytosol. 6-phospho-beta-galactosidase (EC 3.2.1.85), no gene assigned.
- H2O + Lactose 6-phosphate <=> 6-Phospho-D-galactose + beta D-glucose in the cytosol. 6-phospho-beta-galactosidase (EC 3.2.1.85), encoded by CN43_RS08810.
- 6-Phospho-D-galactose <=> D-Tagatose 6-phosphate in the cytosol. galactose-6-phosphate isomerase (EC 5.3.1.26), encoded by CN43_RS08845 or CN43_RS08840.
- H2O + Lactose => D-Galactose + D-glucose in the cytosol. b-galactosidase (EC 3.2.1.23), encoded by CN43_RS03840 or CN43_RS06350.
- ATP + D-Galactose => ADP + D-galactopyranose 1-phosphate + H+ in the cytosol. Galactokinase (EC 2.7.1.6), encoded by CN43_RS11900.
- D-galactopyranose 1-phosphate + H+ + UTP <=> Diphosphate + UDP-D-galactose(2-) in the cytosol. Galactose-1-Phosphate Uridylyltransferase (EC 2.7.7.10, 2.7.7.64), encoded by CN43_RS11790 or CN43_RS11895.
- UDPglucose <=> UDP-D-galactose(2-) in the cytosol. UDPglucose 4-Epimerase (EC 5.1.3.2), encoded by CN43_RS11965 or CN43_RS11785 or CN43_RS10690.
- D-galactopyranose 1-phosphate + UDPglucose <=> D-Glucose 1-phosphate + UDP-D-galactose(2-) in the cytosol. UDPglucose-Hexose-1-Phosphate Uridylyltransferase (EC 2.7.7.12), no gene assigned.
- D-Glucose 1-phosphate + H+ + UTP <=> Diphosphate + UDPglucose in the cytosol. UTP-Glucose-1-Phosphate Uridylyltransferase (EC 2.7.7.9), encoded by CN43_RS13330.
- D-Tagatose 1,6-biphosphate <=> Dihydroxyacetone phosphate + Glyceraldehyde 3-phosphate in the cytosol. Tagatose-bisphosphate aldolase (EC 4.1.2.40), encoded by CN43_RS08830.

Genes: CN43_RS08810, CN43_RS08845, CN43_RS08840, CN43_RS11900, CN43_RS11790, CN43_RS11895, CN43_RS13330, CN43_RS03840, CN43_RS06350, CN43_RS08830, CN43_RS11965, CN43_RS11785, CN43_RS10690